Aminobenzoate degradation in Gardnerella vaginalis
Subsystem of 2702.484 (emmamglass/bacterialvaginosis_interactions), a genome-scale metabolic model of Gardnerella vaginalis. It holds 4 reactions and 3 genes.
The model file names no subsystems; reactions are grouped by the subsystem or pathway that their identifiers have in BiGG, VMH, KEGG or MetaCyc, so a group may be only a fragment of its pathway.
Identifiers like lagg:B0E33_10030 are KEGG genes, often of other species, which seem to stand in for this genome's matching genes.

1. Acylamide aminohydrolase, EC 3.5.1.4
   Benzamide + H2O → Benzoate + NH3  (cytosol)
   Genes: lagg:B0E33_10030

2. vanillin:NAD oxidoreductase, EC 1.2.1.67
   Vanillin + H2O + NAD ⇌ Vanillate + NADH + 2 H+  (cytosol)
   Genes: phr:C6569_00880

3. nitrosobenzene:NADP+ oxidoreductase, EC 1.7.1.-
   Nitrobenzol + NADPH + H+ ⇌ Nitrosobenzene + H2O + NADP  (cytosol)
   Genes: ag:AAK26512

4. hydroxylaminobenzene:NADP+ oxidoreductase, EC 1.7.1.-
   NADPH + H+ + Nitrosobenzene ⇌ N-Hydroxyarylamine + NADP  (cytosol)
   Genes: ag:AAK26512